One subsystem of KBase model GCF_000010285.1, a genome-scale metabolic model of Kocuria rhizophila DC2201: 10 reactions.
The model file names no subsystems; reactions are grouped by the subsystem or pathway that their identifiers have in BiGG, VMH, KEGG or MetaCyc, so a group may be only a fragment of its pathway.

- ATP + heptosyl-heptosyl-kdo2-lipidA -> ADP + 4 H+ + phospho-heptosyl-heptosyl-kdo2-lipidA in the cytosol. LPS heptose kinase I (LPS core synthesis), no gene assigned.
- ADP-L-glycero-D-manno-heptose + phospho-heptosyl-heptosyl-kdo2-lipidA -> ADP + heptosyl-phospho-heptosyl-heptosyl-kdo2-lipidA in the cytosol. heptosyltransferase III (LPS core synthesis), no gene assigned.
- ATP + heptosyl-phospho-heptosyl-heptosyl-kdo2-lipidA -> ADP + H+ + phospho-heptosyl-phospho-heptosyl-heptosyl-kdo2-lipidA in the cytosol. LPS heptose kinase II (LPS core synthesis), no gene assigned.
- CMP-KDO + phospho-heptosyl-phospho-heptosyl-heptosyl-kdo2-lipidA -> CMP + H+ + kdo-phospho-heptosyl-phospho-heptosyl-heptosyl-kdo2-lipidA in the cytosol. 3-deoxy-D-manno-octulosonic acid transferase III (LPS core biosynthesis), no gene assigned.
- 4 H+ + dTDP-rhamnose + kdo-phospho-heptosyl-phospho-heptosyl-heptosyl-kdo2-lipidA -> dTDP + inner core oligosaccharide lipid A in the cytosol. rhamnosyltransferase I (LPS core biosynthesis), no gene assigned.
- UDP-glucose + inner core oligosaccharide lipid A -> UDP + 4 H+ + glucosyl-inner core oligosaccharide lipid A in the cytosol. glucosyltransferase I (LPS core synthesis), no gene assigned.
- UDP-glucose + glucosyl-inner core oligosaccharide lipid A -> UDP + galactosyl-glucosyl-inner core oligosaccharide lipid A in the cytosol. galactosyltransferase I (LPS core synthesis), no gene assigned.
- UDP-glucose + galactosyl-glucosyl-inner core oligosaccharide lipid A -> UDP + glucosyl-galactosyl-glucosyl-inner core oligosaccharide lipid A in the cytosol. glucosyltransferase II (LPS core synthesis), no gene assigned.
- UDP-glucose + glucosyl-galactosyl-glucosyl-inner core oligosaccharide lipid A -> UDP + glucosyl-glucosyl-galactosyl-glucosyl-inner core oligosaccharide lipid A in the cytosol. glucosyltransferase III (LPS core synthesis), no gene assigned.
- ADP-L-glycero-D-manno-heptose + glucosyl-glucosyl-galactosyl-glucosyl-inner core oligosaccharide lipid A -> ADP + core oligosaccharide lipid A in the cytosol. heptosyltransferase IV (LPS core synthesis), no gene assigned.

Subsystem: Lipopolysaccharide Biosynthesis / Recycling